Cardiolipin Biosynthesis CL(22:5(7Z,10Z,13Z,16Z,19Z)/16:1(9Z)/22:5(4Z,7Z,10Z,13Z,16Z)/18:1(9Z)) (SMP0237080)

Organism: Homo sapiens
Category: Metabolite Pathway / Metabolic

Reactions among these elements:
1. Dihydroxyacetone phosphate + NADH => Glycerol 3-phosphate + NAD; catalysed by Glycerol-3-phosphate dehydrogenase [NAD(+)], cytoplasmic (GPD1)
2. Clupanodonoyl-CoA + Glycerol 3-phosphate => Coenzyme A + LysoPA(22:5(7Z,10Z,13Z,16Z,19Z)/0:0); catalysed by Glycerol-3-phosphate acyltransferase (GPAM)
3. LysoPA(22:5(7Z,10Z,13Z,16Z,19Z)/0:0) + Palmitoleyl-CoA => PA(22:5(7Z,10Z,13Z,16Z,19Z)/16:1(9Z)) + Coenzyme A; catalysed by 1-Acyl-sn-glycerol-3-phosphate acyltransferase epsilon (AGPAT5)
4. Cytidine triphosphate + PA(22:5(7Z,10Z,13Z,16Z,19Z)/16:1(9Z)) => Pyrophosphate + CDP-DG(22:5(7Z,10Z,13Z,16Z,19Z)/16:1(9Z)); catalysed by Phosphatidate cytidylyltransferase 2 (CDS2)
5. CDP-DG(22:5(7Z,10Z,13Z,16Z,19Z)/16:1(9Z)) + Glycerol 3-phosphate => PGP(22:5(7Z,10Z,13Z,16Z,19Z)/16:1(9Z)) + Cytidine monophosphate; catalysed by CDP-diacylglycerol--glycerol-3-phosphate 3-phosphatidyltransferase, mitochondrial (PGS1)

Proteins:
Glycerol-3-phosphate dehydrogenase [NAD(+)], cytoplasmic (GPD1, P21695); 1-Acyl-sn-glycerol-3-phosphate acyltransferase epsilon (AGPAT5, Q9NUQ2); Phosphatidate cytidylyltransferase 2 (CDS2, O95674); CDP-diacylglycerol--glycerol-3-phosphate 3-phosphatidyltransferase, mitochondrial (PGS1, Q32NB8); Phosphatidylglycerophosphatase and protein-tyrosine phosphatase 1 (PTPMT1, Q8WUK0); Cardiolipin synthase (CRLS1, Q9UJA2); Glycerol-3-phosphate acyltransferase

Genes in the diagram:
GPAM

Metabolites:
CDP-DG(22:5(4Z,7Z,10Z,13Z,16Z)/18:1(9Z)); CDP-DG(22:5(7Z,10Z,13Z,16Z,19Z)/16:1(9Z)); Clupanodonoyl-CoA; Coenzyme A; Cytidine monophosphate; Cytidine triphosphate; Dihydroxyacetone phosphate; Glycerol 3-phosphate; Hydrogen Ion; LysoPA(22:5(7Z,10Z,13Z,16Z,19Z)/0:0); NAD; NADH; PA(22:5(7Z,10Z,13Z,16Z,19Z)/16:1(9Z)); Palmitoleyl-CoA; PG(16:0/16:0); PGP(22:5(7Z,10Z,13Z,16Z,19Z)/16:1(9Z)); Phosphate; Pyrophosphate; Water

Description:
Cardiolipin (CL) is an important component of the inner mitochondrial membrane where it constitutes about 20% of the total lipid composition. It is essential for the optimal function of numerous enzymes that are involved in mitochondrial energy metabolism (Wikipedia). Cardiolipin biosynthesis occurs mainly in the mitochondria, but there also exists an alternative synthesis route for CDP-diacylglycerol that takes place in the endoplasmic reticulum. This second route may supplement this pathway. All membrane-localized enzymes are coloured dark green in the image. First, dihydroxyacetone phosphate (or glycerone phosphate) from glycolysis is used by the cytosolic enzyme glycerol-3-phosphate dehydrogenase [NAD(+)] to synthesize sn-glycerol 3-phosphate. Second, the mitochondrial outer membrane enzyme glycerol-3-phosphate acyltransferase esterifies an acyl-group to the sn-1 position of sn-glycerol 3-phosphate to form 1-acyl-sn-glycerol 3-phosphate (lysophosphatidic acid or LPA). Third, the enzyme 1-acyl-sn-glycerol-3-phosphate acyltransferase converts LPA into phosphatidic acid (PA or 1,2-diacyl-sn-glycerol 3-phosphate) by esterifying an acyl-group to the sn-2 position of the glycerol backbone. PA is then transferred to the inner mitochondrial membrane to continue cardiolipin synthesis. Fourth, magnesium-dependent phosphatidate cytidylyltransferase catalyzes the conversion of PA into CDP-diacylglycerol. Fifth, CDP-diacylglycerol--glycerol-3-phosphate 3-phosphatidyltransferase synthesizes phosphatidylglycerophosphate (PGP). Sixth, phosphatidylglycerophosphatase and protein-tyrosine phosphatase dephosphorylates PGP to form phosphatidylglycerol (PG). Last, cardiolipin synthase catalyzes the synthesis of cardiolipin by transferring a phosphatidyl group from a second CDP-diacylglycerol to PG. It requires a divalent metal cation cofactor.

References:
PMID 16678169, PMID 21173190, PMID 22409430, PMID 18238778, PMID 24549054, PMID 7772607, PMID 14702039, PMID 17974005